A KEGG organism pathway
Organism: Promicromonospora sp. MS192 (Prokaryotes > Bacteria > Actinomycetota > Promicromonospora)
Derived from the reference map by orthology, which does not show that the pathway is active here.
Only part of this genome's gene assignments is listed here.

Reactions
- Glycerol => sn-Glycerol 3-phosphate. ATP + Glycerol <=> ADP + sn-Glycerol 3-phosphate (R00847, EC 2.7.1.30). Catalysed by glycerol kinase: glpK (ACO229_19420).
- Digalactosyl-diacylglycerol => 1,2-Diacyl-3-beta-D-galactosyl-sn-glycerol. Digalactosyl-diacylglycerol + H2O <=> 1,2-Diacyl-3-beta-D-galactosyl-sn-glycerol + D-Galactose (R04470, EC 3.2.1.22). Catalysed by alpha-galactosidase: ACO229_04020.
- Glycerone => Glycerone phosphate. Phosphoenolpyruvate + Glycerone <=> Pyruvate + Glycerone phosphate (R01012, EC 2.7.1.121). Catalysed by phosphoenolpyruvate---glycerone phosphotransferase subunit DhaK: dhaK (ACO229_13325); phosphoenolpyruvate---glycerone phosphotransferase subunit DhaL: dhaL (ACO229_13320).

Name of this pathway: Glycerolipid metabolism - Promicromonospora sp. MS192
KEGG pathway proz00561
Class: Metabolism > Lipid metabolism
